# alpha-Linolenic acid metabolism - Citrobacter sp. TBCP-5362
KEGG pathway ciq00592
Organism: Citrobacter sp. TBCP-5362 (Prokaryotes > Bacteria > Enterobacteria > Citrobacter)
Derived from the reference map by orthology, which does not show that the pathway is active here.
Only part of this genome's gene assignments is listed here.
Class: Metabolism > Lipid metabolism

## Reactions
- 3-Oxo-OPC8-CoA => OPC6-CoA. OPC6-CoA + Acetyl-CoA <=> CoA + 3-Oxo-OPC8-CoA (R07891, EC 2.3.1.16). Catalysed by acetyl-CoA acyltransferase: fadI (FD428_06765), fadA (FD428_21075).
- 3-Oxo-OPC6-CoA => OPC4-CoA. OPC4-CoA + Acetyl-CoA <=> CoA + 3-Oxo-OPC6-CoA (R07895, EC 2.3.1.16). Catalysed by acetyl-CoA acyltransferase: fadI, fadA.
- 3-Oxo-OPC4-CoA => (+)-7-Isojasmonic acid CoA. (+)-7-Isojasmonic acid CoA + Acetyl-CoA <=> CoA + 3-Oxo-OPC4-CoA (R07899, EC 2.3.1.16). Catalysed by acetyl-CoA acyltransferase: fadI, fadA.
- Phosphatidylcholine => (9Z,12Z,15Z)-Octadecatrienoic acid. Phosphatidylcholine + H2O <=> 1-Acyl-sn-glycero-3-phosphocholine + (9Z,12Z,15Z)-Octadecatrienoic acid (R07859, EC 3.1.1.4). Catalysed by phospholipase A1/A2: pldA (FD428_21190).
- Phosphatidylcholine => (9Z,12Z,15Z)-Octadecatrienoic acid. Phosphatidylcholine + H2O <=> 2-Acyl-sn-glycero-3-phosphocholine + (9Z,12Z,15Z)-Octadecatrienoic acid (R07860, EC 3.1.1.32). Catalysed by phospholipase A1/A2: pldA.
